blankName (QuantitativeBiology/ai-hackathon-humangem): Exchange/demand reactions (part 2 of 2)
Organism: Homo sapiens
1658 reactions.

Boundary reactions, extracellular, leaves the system: Arginyl-Alanyl-Threonine; Arginyl-Arginine; Arginyl-Arginyl-Lysine; Arginyl-Arginyl-Metheonine; Arginyl-Cystinyl-Glycine; Arginyl-Cystinyl-Serine; Arginyl-Glutamyl-Glutamate; Arginyl-Glutamyl-Proline; Arginyl-Glycyl-Glycine; Arginyl-Histidyl-Threonine; Arginyl-Leucyl-Phenylalanine; Arginyl-Lysyl-Aspartate; Arginyl-Phenylalanine-Arginine; Arginyl-Prolyl-Methionine; Arginyl-Prolyl-Threonine; Arginyl-Seryl-Serine; Arginyl-Tyrosyl-Valine; Arginyl-Valyl-Cysteine; Arginyl-Valyl-Tryptophan; Asparaginyl-Asparaginyl-Arginine; Asparaginyl-Cysteinyl-Cysteine; Asparaginyl-Methionyl-Proline; Asparaginyl-Phenylalanyl-Aspartate; Asparaginyl-Phenylalanyl-Cysteine; Asparaginyl-Tyrosyl-Glycine; Asparaginyl-Tyrosyl-Phenylalanine; Asparaginyl-Tyrosyl-Threonine; Asparaginyl-Alanyl-Arginine; Aspartyl-Asparaginyl-Glutamate; Aspartyl-Glutamate; Aspartyl-Glutamyl-Proline; Aspartyl-Glutamyl-Tryptophan; Aspartyl-Histidyl-Cysteine; Aspartyl-Histidyl-Proline; Aspartyl-Lysyl-Glutamate; Aspartyl-Lysyl-Histidine; Aspartyl-Methionyl-Aspartate; Aspartyl-Prolyl-Lysine; Aspartyl-Valyl-Asparagine; Cystyl-Asparaginyl-Methionine; Cystyl-Aspartyl-Phenylalanine; Cystyl-Cysteine; Cystyl-Glutaminyl-Methionine; Cystyl-Glutamyl-Histidine; Cystyl-Glutamyl-Tryptophan; Cystyl-Leucyl-Threonine; Cystyl-Seryl-Methionine; Cystyl-Tyrosyl-Asparagine; Glutaminyl-Asparaginyl-Glutamine; Glutaminyl-Histidyl-Histidine; Glutaminyl-Histidyl-Lysine; Glutaminyl-Lysyl-Lysine; Glutaminyl-Lysyl-Tryptophan; Glutaminyl-Prolyl-Glutamate; Glutaminyl-Tryptophanyl-Glutamate; Glutaminyl-Tyrosyl-Leucine; Glutaminyl-Arginyl-Leucine; Glutaminyl-Asparaginyl-Leucine; Glutamyl-Glutamate; Glutamyl-Isoleucyl-Lysine; Glutamyl-Leucine; Glutamyl-Methionine; Glutamyl-Methioninyl-Histidine; Glutamyl-Threonine; Glutamyl-Threonyl-Lysine; Glutamyl-Tryptophanyl-Alanine; Glycyl-Histidyl-Asparagine; Glycyl-Histidyl-Lysine; Glycyl-Lysyl-Cysteine; Glycyl-Lysyl-Phenylalanine; Glycyl-Tyrosyl-Lysine; Glycyl-Valyl-Histidine; Histidyl-Arginyl-Cysteine; Histidyl-Arginyl-Serine; Histidyl-Aspartate; Histidyl-Cystyl-Cysteine; Histidyl-Glutaminyl-Alanine; Histidyl-Glutamate; Histidyl-Glutamyl-Glutamine; Histidyl-Lysyl-Lysine; Histidyl-Histidyl-Lysine; Histidyl-Lysyl-Alanine; Histidyl-Lysyl-Glutamate; Histidyl-Lysyl-Isoleucine; Histidyl-Lysyl-Threonine; Histidyl-Lysyl-Valine; Histidyl-Methionine; Histidyl-Methionyl-Glutamine; Histidyl-Phenylalanyl-Arginine; Histidyl-Prolyl-Lysine; Histidyl-Tryptophanyl-Histidine; Isoleucyl-Arginyl-Isoleucine; Isoleucyl-Asparaginyl-Histidine; Isolecyl-Aspartate; Isolecyl-Glutaminyl-Glutamate; Isolecyl-Glycyl-Arginine; Isolecyl-Prolyl-Lysine; Isolecyl-Seryl-Arginine; Isolecyl-Tryptophanyl-Tyrosine; Leucyl-Alanyl-Arginine; Leucyl-Asparaginyl-Aspartate; Leucyl-Aspartyl-Lysine; Leucyl-Leucyl-Tryptophan; Leucyl-Proline; Leucyl-Prolyl-Arginine; Leucyl-Seryl-Tryptophan; Leucyl-Tryptophan; Leucyl-Tryptophanyl-Arginine; Leucyl-Tyrosyl-Tyrosine; Leucyl-Valine; Lysyl-Arginyl-Leucine; Lysyl-Cysteinyl-Histidine; Lysyl-Glutaminyl-Phenylalanine; Lysyl-Glutamyl-Glutamate; Lysyl-Lysyl-Lysine; Lysyl-Phenylalanyl-Isoleucine; Lysyl-Tryptophanyl-Arginine; Lysyl-Tyrosyl-Isoleucine; Lysyl-Valyl-Phenylalanine; Lysyl-Valyl-Tryptophan; Methionyl-Arginyl-Leucine; Methionyl-Asparaginyl-Tyrosine; Methionyl-Glutaminyl-Tyrosine; Methionyl-Glycyl-Arginine; Methionyl-Histidyl-Lysine; Methionyl-Methionyl-Isoleucine; Methionyl-Phenylalanyl-Arginine; Methionyl-Tryptophanyl-Phenylalanine; Phenylalanyl-Asparaginyl-Methionine; Phenylalanyl-Aspartate; Phenylalanyl-Glutaminyl-Phenylalanine; Phenylalanyl-Leucine; Phenylalanyl-Leucyl-Aspartate; Phenylalanyl-Leucyl-Histidine; Phenylalanyl-Lysyl-Alanine; Phenylalanyl-Lysyl-Proline; Phenylalanyl-Phenylalanine; Phenylalanyl-Phenylalaninyl-Asparagine; Phenylalanyl-Phenylalaninyl-Threonine; Phenylalanyl-Prolyl-Arginine; Phenylalanyl-Seryl-Tryptophan; Phenylalanyl-Threonyl-Lysine; Phenylalanyl-Tryptophanyl-Leucine; Phenylalanyl-Tyrosine; Phenylalanyl-Tyrosinyl-Glutamine; Phenylalanyl-Tyrosinyl-Lysine; Prolyl-Arginyl-Aspartate; Prolyl-Arginyl-Cysteine; Prolyl-Asparaginyl-Cysteine; Prolyl-Cysteine.
Boundary reactions, extracellular, leaves the system: Prolyl-Glutaminyl-Proline; Prolyl-Glutamatsyl-Lysine; Prolyl-Histidine; Prolyl-Histidyl-Tyrosine; Prolyl-Leucyl-Arginine; Prolyl-Lysyl-Proline; Prolyl-Phenylalanine; Prolyl-Prolyl-Arginine; Prolyl-Prolyl-Proline; Prolyl-Tryptophanyl-Lysine; Prolyl-Tryptophanyl-Threonine; Prolyl-Valyl-Glutamine; Seryl-Arginyl-Alanine; Seryl-Arginyl-Tryptophan; Seryl-Cysteinyl-Arginine; Seryl-Glycyl-Glutamate; Seryl-Lysyl-Histidine; Seryl-Phenylalanyl-Lysine; Seryl-Tryptophanyl-Histidine; Threonyl-Arginyl-Tyrosine; Threonyl-Asparaginyl-Tyrosine; Threonyl-Glutaminyl-Glutamate; Threonyl-Glutaminyl-Tyrosine; Threonyl-Histidinyl-Histidine; Threonyl-Isoleucyl-Arginine; Threonyl-Methionyl-Arginine; Threonyl-Phenylalanyl-Arginine; Threonyl-Seryl-Arginine; Threonyl-Threonyl-Arginine; Threonyl-Tyrosyl-Methionine; Tryptophanyl-Alanyl-Proline; Tryptophanyl-Arginyl-Alanine; Tryptophanyl-Aspartyl-Aspartate; Tryptophanyl-Glutaminyl-Glutamine; Tryptophanyl-Glutamyl-Glycine; Tryptophanyl-Glutamyl-Leucine; Tryptophanyl-Glutamyl-Proline; Tryptophanyl-Glutamyl-Tyrosine; Tryptophanyl-Glycyl-Leucine; Tryptophanyl-Glycyl-Phenylalanine; Tryptophanyl-Glycyl-Valine; Tryptophanyl-Histidyl-Methionine; Tryptophanyl-Isoleucyl-Lysine; Tryptophanyl-Isoleucyl-Tryptophan; Tryptophanyl-Leucyl-Valine; Tryptophanyl-Lysine; Tryptophanyl-Methionyl-Arginine; Tryptophanyl-Methionyl-Valine; Tryptophanyl-Phenylalanine; Tryptophanyl-Prolyl-Glycine; Tryptophanyl-Prolyl-Leucine; Tryptophanyl-Prolyl-Valine; Tryptophanyl-Seryl-Tyrosine; Tryptophanyl-Threonyl-Glutamate; Tryptophanyl-Threonyl-Isoleucine; Tryptophanyl-Threonyl-Tyrosine; Tryptophanyl-Tyrosyl-Glutamine; Tryptophanyl-Tyrosyl-Tyrosine; Tryptophanyl-Valyl-Aspartate; Tyrosyl-Alanine; Tyrosyl-Alaninyl-Phenylalanine; Tyrosyl-Arginyl-Glutamate; Tyrosyl-Arginyl-Serine; Tyrosyl-Aspartyl-Arginine; Tyrosyl-Cysteinyl-Glycine; Tyrosyl-Cysteinyl-Threonine; Tyrosyl-Glutamate; Tyrosyl-Leucyl-Arginine; Tyrosyl-Phenylalanyl-Tyrosine; Tyrosyl-Threonine; Tyrosyl-Tryptophanyl-Phenylalanine; Tyrosyl-Tyrosine; Tyrosyl-Valyl-Methionine; Valyl-Arginyl-Glycine; Valyl-Histidyl-Asparagine; Valyl-Leucyl-Phenylalanine; Valyl-Lysyl-Tyrosine; Valyl-Phenylalanyl-Arginine; Valyl-Prolyl-Tryptophan; Valyl-Seryl-Arginine; Valyl-Tryptophanyl-Phenylalanine; Valyl-Tryptophanyl-Valine; Valyl-Valine; Tryptophanyl-Glycyl-Aspartate; SM pool; L-Homocystine; core 4; F1alpha; D-Galactosamine; glcnac-alpha-1,4-core 1; Menaquinone-10; Menaquinone-11; Menaquinone-7; Menaquinone-9; de-Fuc form of PA6 (wo peptide linkage); lipoamide; N-acetylgalactosamine; N-acetylneuraminate; creatine-phosphate; cis-aconitate; azelaic acid; phosphatidate-LD-TAG pool; O-methylhippurate; glycogenin G4G4; 3alpha,7alpha-dihydroxy-5beta-cholestanate; 3alpha,7alpha,12alpha-trihydroxy-5beta-cholestanate; 5beta-cholestane-3alpha,7alpha,26-triol; 7alpha-hydroxycholest-4-en-3-one; 7alpha,12alpha-dihydroxycholest-4-en-3-one; 7-Ketolithocholate; 2-oxobutyrate; Glutarate; D-gluconic acid; fumarate; Glycylleucine; Glycyl-Phenylalanine; Glycylproline; malate; PPi; indoleacetate; NH4+; galactitol; D-glucarate; glucuronate; maltohexaose; putrescine; spermidine; xanthine; 4-hydroxybenzoate; 3,4-dihydroxyphenylacetate; Menaquinone-8; Indole; Methanethiol; phenylpyruvate; tyramine; 2-hydroxyphenylacetate; lanosterol; vanillylmandelate; glyoxalate; 2-methylbutyrylglycine; 3-methylcrotonoylglycine; isovalerylglycine; N-Acetyl-Tyrosine; Succinylacetone; Vanil-Lactate; N-Acetylvanilalanine; 2-Hydroxy-3-Methyl-Valerate; 2-Hydroxy-Isovalerate; 2-Methyl-3-Hydroxy-Butyrate; 2-Methyl-3-Hydroxy-Valerate.
Boundary reactions, extracellular, leaves the system: 3-Hydroxy-3-Methyl-Glutarate; 3-Methyl-Glutaconate; 3-Methyl-Glutarate; Propionyl-Glycine; Mevalonate-Lactone; Tiglyl Glycine; 3-Hydroxy-Glutarate; Glutaconate; 3-Hydroxyisovaleric Acid; 3-Hydroxy-Adipate; 3-Hydroxy-Sebacic Acid; 3-Hydoxy-Suberic Acid; 5-Hydroxyhexanoic Acid; 7-Hydroxy-Octanoate; Ethylmalonic Acid; Hexanoyl-Glycine; Methyl-Succinate; Suberyl-Glycine; 4-Hydroxy-Butyrate; 2-Hydroxy-Isocaproate; 2-Hydroxy-Glutarate; 7Z,10Z-Hexadecadienoic Acid; (Z,Z,Z)-7,10,13-Hexadecatrienoic Acid; Trans-Delta-2-Heptadecanoic Acid; Trans,Cis,Cis-2,11,14-Eicosatrienoic Acid; 5,8,11,14,17-Eicosapentenoic Acid; isobutyrylglycine; N-acetyl-L-cysteine; 4-coumarate; succinate semialdehyde; 15(R)-HEPE; ecgonine-methyl ester; 12-hydroxy-arachidonate; 18-hydroxy-arachidonate; squalene; 5-guanidino-2-oxopentanoate; 4-androstene-3,17-dione; dehydroepiandrosterone; 16alpha-hydroxydehydroepiandrosterone; 5alpha-androstane-3,17-dione; 5alpha-androstane-3alpha,17beta-diol; estrone; 2-hydroxyestrone; 2-hydroxyestradiol-17beta; 2-methoxyestrone; 2-methoxyestradiol-17beta; 21-hydroxyallopregnanolone; 11-deoxycortisol; 11-deoxycorticosterone; pregnenolone; allopregnanolone; 17alpha-hydroxyprogesterone; 17alpha-hydroxypregnenolone; 5alpha-pregnane-3,20-dione; cholesterol-ester-palm; pregnenolone sulfate; 17alpha-hydroxypregnenolone sulfate; 24-hydroxycholesterol; 26-hydroxycholesterol; 25-hydroxycholesterol; desmosterol; cholesterol-sulfate; 3-iodo-L-tyrosine; 3,5-diiodo-L-tyrosine; 13-cis-retinoate; 9-cis-retinoate; 2,5-dihydroxybenzoate; 3,4-dihydroxymandelate; formyl-N-acetyl-5-methoxykynurenamine; peroxynitrite; (18R)-HEPE; 5(S)-HEPE; 5,15-DiHETE; 15-deoxy-prostaglandin J2; 11-dehydro-thromboxane B2; 4-hydroxy-2-nonenal; homocysteine-thiolactone; gamma-glutamyl-cysteine; N8-acetylspermidine; 5-methoxytryptophol; melatonin; 6-hydroxymelatonin; tryptamine; picolinic acid; N-methylsalsolinol; salsolinol; uroporphyrin I; N-methylhistamine; porphobilinogen; 1,3-diaminopropane; methylamine; propane-1,2-diol; S-adenosylmethioninamine; L-xylulose; D-xylulose; malonic-dialdehyde; sphingosine; hexadecenoylcarnitine(9); imidazole-4-acetate; 5-hydroxytryptophol; 5,10-methylene-THF; protoporphyrin; aminoacetone; quinonoid dihydrobiopterin; sphinganine; selenomethionine; N1-acetylspermidine; calcitriol; (2S)-pristanic acid; 12,13-hydroxyoctadec-9(z)-enoate; 9,10-hydroxyoctadec-12(Z)-enoate; fructose-1,6-bisphosphate; cocaine; 5-amino-2-oxopentanoic acid; Very Low Density Lipoprotein; Intermediate Density Lipoprotein; Low Density Lipoprotein; High Density Lipoprotein; apoB100; apoC1; apoC2; apoC3; apoE; Dopamine 4-O-Sulphate; Dopamine-4-O-Glucuronide; Dopamine-3-O-Glucuronide; 4-S-Glutathionyl-5,6-Dihydroxyindoline; 5-S-Cysteinyldopamine; 5-S-glutathionyl-dopamine; 6,7-dihydroxy-1,2,3,4-tetrahydroisoquinoline; 1,2-dehydrosalsolinol; GD3; glucosylceramide pool; GM3; CMP-N-acetylneuraminate; GD2; GD1a; 3,4-Dihydroxyphenylethanol; PI pool; 12(S)-HHT; 5-S-glutathionyl-L-dopa; 5-S-Cysteinylglycine Dopa; 5-S-cysteinyldopa; Galactosyl Glucosyl Ceramide; GA1; GM1alpha; GM2alpha; Ganglioside Gm1; GM1b; GD1b.
Boundary reactions, extracellular, leaves the system: GT1b; NADH; 12-Dehydrocholic acid; 12-Oxodeoxycholic acid; 12oxo-3alpha,7alpha-Dihydroxy-5beta-cholan-24-oic acid; 3-Dehydrochenodeoxychollyc acid; 7oxo-3alpha-hydroxy-5beta-cholan-24-oic acid; 3-Dehydrocholic acid; 3oxo-7alpha,12alpha-Dihydroxy-5beta-cholan-24-oic acid; 3-dehydro-Deoxycholate; 3-dehydro-Lithocholate; 7-Dehydrochenodeoxycholic acid; 7oxo-3alpha-hydroxy-5beta-cholan-24-oic acid; 7-Dehydrocholic acid; 7-Oxodeoxycholic acid; 7oxo-3alpha,12alpha-Dihydroxy-5beta-cholan-24-oic acid; Cholic acid-24glucuronide, CA-24G; Cholic acid 3-sulfate; Chenodeoxycholic acid-24glucuronide, CDCA-24G; Chenodeoxycholic acid-3glucuronide, CDCA-3G; Coprostanol; Deoxycholic acid-24glucuronide, CDA-24G; Deoxycholic acid-3glucuronide, CDA-3G; Deoxycholic acid 3-sulfate; Glycocholic acid 3-sulfate; Glycochenodeoxycholic acid 3-sulfate; Glycodeoxycholic acid 3-sulfate; Glycoursodeoxycholic acid 3-sulfate; Hyocholic acid-24glucuronide, HCA-24G; Hyocholic acid-6glucuronide, HCA-6G; Hyodeoxycholic acid-24glucuronide, HDCA-24G; Hyodeoxycholic acid-6glucuronide, HDCA-6G; Hyocholic acid; gamma-Muricholate; Isochenodeoxycholic acid; 3beta,7alpha-Dihydroxy-5beta-cholanic acid; Isochenodeoxycholic acid; 3beta,7alpha,12alpha-Trihydroxy-5beta-cholanic acid; Lithocholic acid-24glucuronide, CDCA-24G; Lithocholic acid-3glucuronide, CDCA-3G; Lithocholic acid 3-sulfate; Taurocholic acid 3-sulfate; Taurochenodeoxycholic acid 3-sulfate; Taurodeoxycholic acid 3-sulfate; Taurohyocholic acid; N-(3alpha,6alpha,7alpha-Trihydroxy-5beta-cholan-24-oyl)taurine; Tauroursodeoxycholic acid 3-sulfate; Ursocholic acid; 3alpha,7beta,12alpha-Trihydroxy-5beta-cholan-24-oic acid; 3alpha,7beta,12alpha-Trihydroxy-5beta-cholanic acid; 7beta-Hydroxyisocholic acid; 7-Epicholic acid; Ursodeoxycholic acid 3-sulfate; 12-HT or M-VI, 12-hydroxy tacrolimus; 13,31-O-Didesmethyl-tacrolimus; 13-O-desmethyl tacrolimus, 13-DMT or M-I; 1,4-Dihydroxy-midazolam; 13,15-O-didesmethyl tacrolimus; 15,31-O-Didesmethyl-tacrolimus; 15-DMT or M-III, 15-O-desmethyl tacrolimus; 1-hydroxy S-ibuprofen; 1-hydroxy S-ibuprofen-glucuronide; 1'-OH-midazolam-glucuronide; 1'-OH-midazolam; 2-hydroxy-atorvastatin-acid / ortho-hydroxy-atorvastatin acid; 2-hydroxy-atorvastatin-acyl-glucuronide; 2-hydroxy-atorvastatin-lactone / ortho-hydroxy-atorvastatin lactone; 2-hydroxy-atorvastatin-lactone-glucuronide; 2-hydroxy-R-ibuprofen; 2-hydroxy-S-ibuprofen; 2-hydroxy S-ibuprofen-glucuronide; 31-DMT or M-II, 31-O-desmethyl tacrolimus; 3'-alpha,5'beta-dihydroxy-pravastatin / 3'-alpha5'beta6'beta-trihydroxy pravastatin; 3',5'-dihydrodiol-simvastatin-lactone form; 3-hydroxy R-ibuprofen; 3-hydroxy S-ibuprofen; 3-hydroxy S-ibuprofen-glucuronide; 3''-hydroxy-lovastatin acid form; 3'-S-hydroxy-pravastatin; 3'-S-hydroxy-pravastatin-tetranor; 3'-hydroxy-simvastatin-acid form; 3-alpha-iso-pravastatin; 3-hydroxy-acetaminophen; 4-beta-OH-gliclazide; 4-hydroxy-atorvastatin-acid / para-hydroxy-atorvastatin acid; 4-hydroxy-atorvastatin-lactone / para-hydroxy-atorvastatin lactone; 4-OH-midazolam-glucuronide; 4-OH-midazolam; 3-keto-5,6,-dihydroxy-pravastatin; 5,6-epoxy-3-alpha-iso-pravastatin; 5-hydroxy-fluvastatin; 5-hydroxy-fluvastatin-glucuronide; 6-alpha-OH-gliclazide; 6-beta-OH-gliclazide; 6-beta-OH-gliclazide-glucuronide; 6'-beta-carboxy-simvastatin-acid form; 6-epipravastatin; 6'-beta-hydroxy-lovastatin lactone form; 6'-beta-hydroxy-methyl-simvastatin-acid form; 6'-beta-hydroxy simvastatin acid; 6'-exomethylene-lovastatin-acid form; 6'-exomethylene-lovastatin lactone form; 6-hydroxy-fluvastatin; 6-hydroxy-fluvastatin-glucuronide; 7-alpha-OH-gliclazide; 7-beta-OH-gliclazide; 7-beta-OH-gliclazide-glucuronide; 7-hydroxy-3-alpha-iso-pravastatin; acetaminophen/paracetamol; Acetaminophen glucuronide; acetaminophen-glutathione-conjugate; allopurinol; AM19 (cyclosporine); AM1A4N (cyclosporine); AM1Ac (cyclosporine); AM1A (cyclosporine); AM1AL (cyclosporine); AM1c4N9 (cyclosporine); AM1c9 (cyclosporine); AM1c (cyclosporine); AM1c-glucuronide (cyclosporine); AM1 (cyclosporine); AM4N9 (cyclosporine); AM4N (cyclosporine); AM9 (cyclosporine); atorvastatin-acid; atorvastatin-lactone; R-carboxy ibuprofen; S-carboxy ibuprofen; S-carboxy ibuprofen glucuronide; carboxy-gliclazide; cerivastatin; cerivastatin-M1; cerivastatin-M23; cerivastatin-M24; cyclosporine; cyclosporine-sulphate; cysteine-conjugate-acetaminophen; deoxy-fluvastatin-dinor; N-desisopropyl-fluvastatin; dehydro-gliclazide; desacyl dehydro-pravastatin; 31-O-Desmethyl,19-Hydroxy,37, 39-Epoxy-tacrolimus; fluvastatin; des-isopropyl-dihydro-fluvastatin-tetranor; des-isopropyl-dihydro-fluvastatin-tetranor-glucuronide; glucuronide-conjugate of 3-methoxy-acetaminophen; Gliclazide; glucuronide-thiomethyl-acetaminophen conjugate; ibuprofen-R; ibuprofen-S; ibuprofen acyl glucuronide; 3'-hydroxy-iso-delta-4',5'-hydroxy acid form of lovastatin; Losartan-E3174/ losartan-M6; Losartan; Losartan-N1-glucuronide; Losartan-M1; Losartan-M2; Losartan-M4 (glucuronide derivative); Losartan-M5; Losartan-N2-glucuronide / Losartan-M7; lovastatin lactone form; Midazolam; Midazolam-glucuronide; acetaminophen-mercapturate-conjugate/N-acetyl-cysteine-acetaminophen.
Boundary reactions, extracellular, leaves the system: Methyl-hydroxy-gliclazide; N-desmethyl-rosuvastatin; acid metabolite of nifedipine; lactone form of nifedipine; Nitropyridine metabolite of nifedipine; hydroxy metabolite of nifedipine; oxypurinol; oxypurinol-1-riboside; oxypurinol-7-riboside; des-isoproylpropionic-acid-fluvastatin; pitavastatin; pitavastatin-lactone; pitavastatin-M3; pravastatin; pravastatin glucuronide; rosuvastatin; rosuvastatin-5S-lactone; sulphate-conjugate-3-methoxy-acetaminophen; simvastatin lactone form; simvastatin dihydroxy acid form; sulphate-conjugate of thiomethyl-acetaminophen; sulphate-conjugate-acetaminophen; Tacrolimus; taurine conjugate of S-ibuprofen; threo-isomer of fluvastain; trans-lactone-fluvastatin; Torasemide; Torasemide-M1; Torasemide-M3; Torasemide-M5; triol metabolite of pravastatin; thiomethyl-sulphoxide-acetaminophen-glucuronide; thiomethyl-sulphoxide-acetaminophen-sulphate; 1-alpha,25-dihydroxyvitamin D2; 2-arachidonoylglycerol; TAG-chylomicron pool; 1,2-diacylglycerol-chylomicron pool; fatty acid-chylomicron pool; 1-acylglycerol-chylomicron pool; 1,2-diacylglycerol-VLDL pool; fatty acid-VLDL pool; 1-acylglycerol-VLDL pool; fatty acid-uptake pool; (10Z)-heptadecenoic acid; (11Z,14Z)-eicosadienoic acid; (11Z,14Z,17Z)-eicosatrienoic acid; (13Z)-eicosenoic acid; (13Z)-octadecenoic acid; (13Z,16Z)-docosadienoic acid; (7Z)-octadecenoic acid; (7Z)-tetradecenoic acid; 10,13,16,19-docosatetraenoic acid; 10,13,16-docosatriynoic acid; 12,15,18,21-tetracosatetraenoic acid; 13,16,19-docosatrienoic acid; 7-palmitoleic acid; 8,11-eicosadienoic acid; 9-eicosenoic acid; 9-heptadecylenic acid; cis-cetoleic acid; heneicosanoic acid; mead acid; nonadecylic acid; physeteric acid; tricosanoic acid; tridecylic acid; ximenic acid; bile-PC pool; retinyl palmitate; Li+; guanidine; metformin; quinidine; cimetidine; biomass; chenodiol; LacCer pool; Chylomicron Lipoprotein; steroids; xenobiotics; arachidonate derivatives; 1,2-diacylglycerol-LD-PC pool; N-formyl-L-glutamate; alpha-muricholic acid; beta-muricholic acid; dehydrocholic acid; tauro-alpha-muricholic acid; omega-muricholic acid; taurohyocholic acid; glycohyocholic acid; glycohyodeoxycholic acid; glycodehydrocholic acid; hyocholic acid; tauro-omega-muricholic acid; tauro-beta-muricholic acid; murideoxycholic acid; taurodehydrocholic acid; tauro-hyodeoxycholic acid; (2R)-pristanic acid.
Boundary reactions, extracellular, both ways: glucose; linoleate; linolenate; histidine; isoleucine; leucine; lysine; methionine; phenylalanine; threonine; tryptophan; valine; H2O; O2; alanine; asparagine; glutamine; tyrosine; arginine; glycine; proline; serine; aspartate; glutamate; Pi; sulfate; Fe2+; Na+; HCO3-; zinc; K+; Ca2+; choline; ethanolamine; Fe3+; biotin; riboflavin; pyridoxine; pantothenate; folate; chloride; alpha-tocopherol; gamma-tocopherol; thiamin; lipoic acid; aquacob(III)alamin; cholesterol; L-carnitine; GSH; inositol; cystine; nicotinamide; retinoate; palmitate; stearate; oleate; trans-4-hydroxy-L-proline; Mg2+; Cu2+.